# Sulfur cycle - Simplicispira suum
KEGG pathway simp01320
Organism: Simplicispira suum (Prokaryotes > Bacteria > Betaproteobacteria > Simplicispira)
Projected from a reference pathway through KEGG orthologs, so not all of it need apply to this organism.
Class: Pathway map

Sulfur is one of the six most common chemical elements CHNOPS that constitute living organisms. This map shows a biogeochemical cycle of sulfur compounds and how different microorganisms are responsible for chemical transformations under different environments including atmospheric, hydrospheric and lithospheric environments. Details of chemical reactions and responsible enzymes are shown in map00920 for Sulfur metabolism. Here chemical transformations are represented by KEGG modules, including sulfur reduction from elemental sulfur to hydrogen sulfide by sulfur-reducing bacteria and archaea, sulfide oxidation from hydrogen sulfide to elemental sulfur by sulfur-oxidizing phototrophs, sulfur oxidataion from thiosulfate to sulfate by sulfur-oxidizing chemotrophs, dissimilatory sulfate reduction by sulfate-reducing bacteria and archaea, and assimilatory sulfate reduction by both prokaryotes and eukaryotes excluding animals.

Assimilatory sulfate reduction, sulfate => H2S (module M00176, partly present):
1. Sulfate => Adenylyl sulfate. ATP + Sulfate <=> Diphosphate + Adenylyl sulfate (R00529, EC 2.7.7.4). Catalysed by sulfate adenylyltransferase subunit 1: C6571_00455; sulfate adenylyltransferase subunit 2: C6571_00450.
2. Adenylyl sulfate => 3'-Phosphoadenylyl sulfate. Reaction R00509. No gene is listed for this step.
3. 3'-Phosphoadenylyl sulfate => Sulfite. Thioredoxin + 3'-Phosphoadenylyl sulfate <=> Thioredoxin disulfide + Sulfite + Adenosine 3',5'-bisphosphate (R02021, EC 1.8.4.8). Catalysed by phosphoadenosine phosphosulfate reductase: C6571_00440.
4. Sulfite => Hydrogen sulfide. Hydrogen sulfide + 3 NADP+ + 3 H2O <=> Sulfite + 3 NADPH + 3 H+ (R00858, EC 1.8.1.2). Catalysed by sulfite reductase (NADPH) flavoprotein alpha-component: C6571_07775; sulfite reductase (NADPH) hemoprotein beta-component: C6571_00430.

Further reactions:
- Thiosulfate => Sulfate. Thiosulfate + 5 H2O + 8 Ferricytochrome c <=> 2 Sulfate + 8 Ferrocytochrome c + 10 H+ (R10151). Catalysed by sulfane dehydrogenase subunit SoxC: soxC (C6571_14190); S-disulfanyl-L-cysteine oxidoreductase SoxD: C6571_14195.

Modules complete in this genome:
- Cysteine biosynthesis, serine => cysteine (M00021)
